AGORA2 Salmonella enterica subsp enterica serovar Agona str 68 U 05: genome-scale metabolic model of Salmonella enterica subsp enterica serovar Agona str 68 U 05 (version 2.01)
AGORA2 reconstructs the metabolism of human-associated microbes: drafts from KBase/ModelSEED refined with the DEMETER pipeline (Heinken et al. 2023, PMID 36658342).

The model has 2344 reactions, 2122 metabolites and 1425 genes. Metabolites by compartment: cytosol 1706, extracellular space 208, periplasm 208.

Subsystems (reactions, genes):
- Transport, periplasmatic: 435, 0
- Exchange/demand reaction: 226, 110
- Glycerophospholipid metabolism: 206, 68
- Fatty acid synthesis: 131, 11
- Nucleotide interconversion: 84, 68
- Xenobiotics metabolism: 45, 41
- Arginine and proline metabolism: 44, 67
- Cell wall biosynthesis: 38, 40
- Glycolysis/gluconeogenesis: 36, 62
- Vitamin B12 metabolism: 36, 30
- Valine, leucine, and isoleucine metabolism: 35, 39
- Pyruvate metabolism: 33, 64
- Reactions with no subsystem: 32, 22
- Pentose phosphate pathway: 30, 54
- Lipopolysaccharide biosynthesis: 30, 30
- Methionine and cysteine metabolism: 29, 38
- Fructose and mannose metabolism: 29, 59
- Pentose and glucuronate interconversions: 28, 52
- Folate metabolism: 28, 29
- Ubiquinone and other terpenoid-quinone biosynthesis: 24, 18
- Starch and sucrose metabolism: 24, 27
- Pyrimidine synthesis: 23, 21
- Lysine metabolism: 22, 24
- Citric acid cycle: 22, 37
- Fatty acid oxidation: 21, 19
- Flavonoid, isoflavonoid, and polyphenol metabolism: 21, 20
- Tyrosine metabolism: 20, 30
- Aminosugar metabolism: 20, 29
- Glycine, serine, alanine, and threonine metabolism: 20, 35
- NAD metabolism: 20, 30
- Biotin metabolism: 19, 13
- Histidine metabolism: 19, 27
- Terpenoid backbone biosynthesis: 19, 18
- Phenylalanine metabolism: 19, 29
- Peptide metabolism: 18, 9
- Purine catabolism: 17, 23
- Miscellaneous: 17, 28
- Propanoate metabolism: 16, 35
- Pyrimidine catabolism: 16, 21
- Inositol phosphate metabolism: 16, 19
- Tryptophan metabolism: 16, 26
- Vitamin B6 metabolism: 15, 25
- Vitamin B2 metabolism: 15, 18
- Thiamine metabolism: 15, 23
- CoA synthesis: 13, 12
- Glyoxylate and dicarboxylate metabolism: 13, 36
- Glutathione metabolism: 13, 24
- Purine synthesis: 13, 13
- Glutamate metabolism: 12, 18
- Sulfur metabolism: 12, 20
- Alanine and aspartate metabolism: 12, 18
- Drug metabolism: 11, 2
- Sphingolipid metabolism: 10, 7
- Galactose metabolism: 10, 21
- Ascorbate and aldarate metabolism: 9, 16
- Butanoate metabolism: 9, 10
- Aminobenzoate degradation: 9, 11
- Heme synthesis: 9, 11
- Beta-alanine metabolism: 8, 18
- Urea cycle: 8, 20
- N-glycan degradation: 8, 9
- Others: 7, 10
- Plant polysaccharide degradation: 6, 4
- Nucleotide sugar metabolism: 6, 14
- Unassigned: 6, 14
- Methane metabolism: 5, 6
- Cholesterol metabolism: 5, 6
- O-glycan degradation: 5, 4
- Nucleotide salvage pathway: 4, 6
- Phenylpropanoid biosynthesis: 4, 2
- Steroid metabolism: 4, 6
- Squalene and cholesterol synthesis: 4, 7
- Geraniol degradation: 4, 9
- Nitrogen metabolism: 4, 4
- Vitamin A metabolism: 4, 8
- Zeatin biosynthesis: 3, 3
- Fluorobenzoate degradation: 3, 1
- Tetrahydrobiopterin metabolism: 3, 2
- Primary amine metabolism: 3, 3
- Bile acid metabolism: 3, 2
- Fatty acid biosynthesis: 3, 2
- Taurine and hypotaurine metabolism: 3, 7
- Selenoamino acid metabolism: 3, 4
- ROS detoxification: 3, 9
- Toluene degradation: 2, 3
- Atrazine degradation: 2, 2
- Benzoate degradation: 2, 3
- Oxidative phosphorylation: 2, 4
- Biosynthesis of siderophore group nonribosomal peptides: 2, 3
- Nicotine degradation: 2, 3
- tRNA Charging: 2, 3
- Xylene degradation: 2, 2
- Histone phosphorylation: 2, 5
- Limonene and pinene degradation: 2, 3
- Naphthalene degradation: 2, 2
- CoA catabolism: 2, 3
- Carbon fixation pathways in prokaryotes: 1, 4
- alpha-Linolenic acid metabolism: 1, 1
- Glycine, serine and threonine metabolism: 1, 1
- Phosphonate and phosphinate metabolism: 1, 1
- Transport, extracellular: 1, 0
- C5-branched dibasic acid metabolism: 1, 2
- Inorganic ion metabolism: 1, 1
- Arachidonic acid metabolism: 1, 2
- D-Arginine and D-ornithine metabolism: 1, 2
- Oxalate metabolism: 1, 2
- Cyanoamino acid metabolism: 1, 3
- Aminophosphonate metabolism: 1, 2
- Lipoate metabolism: 1, 2
- Phosphatidylinositol phosphate metabolism: 1, 1
- Carbon fixation in photosynthetic organisms: 1, 1
- Isoquinoline alkaloid biosynthesis: 1, 1
- Bile acid synthesis: 1, 5